# Carbon metabolism - Sorex araneus (European shrew)
KEGG pathway sara01200
Organism: Sorex araneus (European shrew) (Eukaryotes > Animals > Mammals > Eulipotyphla)
Genes are placed on KEGG's reference pathway by orthology. The organism may not use every step.
Class: Pathway map

## Pentose phosphate pathway (Pentose phosphate cycle) (module M00004, complete in this genome)
1. beta-D-Glucose 6-phosphate => D-Glucono-1,5-lactone 6-phosphate. beta-D-Glucose 6-phosphate + NADP+ <=> D-Glucono-1,5-lactone 6-phosphate + NADPH + H+ (R02736, EC 1.1.1.363, 1.1.1.49). Catalysed by glucose-6-phosphate 1-dehydrogenase: G6PD (101537282); hexose-6-phosphate dehydrogenase: H6PD (101549889). Alternatively: beta-D-Glucose 6-phosphate + NAD+ <=> D-Glucono-1,5-lactone 6-phosphate + NADH + H+ (R10907, EC 1.1.1.363). Catalysed by glucose-6-phosphate 1-dehydrogenase: G6PD.
2. D-Glucono-1,5-lactone 6-phosphate => 6-Phospho-D-gluconate. D-Glucono-1,5-lactone 6-phosphate + H2O <=> 6-Phospho-D-gluconate (R02035, EC 3.1.1.31). Catalysed by 6-phosphogluconolactonase: PGLS (101541990); hexose-6-phosphate dehydrogenase: H6PD.
3. 6-Phospho-D-gluconate => D-Ribulose 5-phosphate. 6-Phospho-D-gluconate + NADP+ <=> D-Ribulose 5-phosphate + CO2 + NADPH + H+ (R01528, EC 1.1.1.44). Catalysed by 6-phosphogluconate dehydrogenase: 101539754, PGD (101549093). Alternatively: 6-Phospho-D-gluconate + NAD+ <=> D-Ribulose 5-phosphate + CO2 + NADH + H+ (R10221, EC 1.1.1.343). Catalysed by 6-phosphogluconate dehydrogenase: 101539754, PGD.
4. D-Ribulose 5-phosphate <=> D-Xylulose 5-phosphate (R01529, EC 5.1.3.1). Catalysed by ribulose-phosphate 3-epimerase: RPE (101555598).
5. From the product of step 3: D-Ribulose 5-phosphate <=> D-Ribose 5-phosphate. D-Ribose 5-phosphate <=> D-Ribulose 5-phosphate (R01056, EC 5.3.1.6). Catalysed by ribose 5-phosphate isomerase A: RPIA (101556633).
6. D-Ribose 5-phosphate + D-Xylulose 5-phosphate <=> Sedoheptulose 7-phosphate + D-Glyceraldehyde 3-phosphate. Sedoheptulose 7-phosphate + D-Glyceraldehyde 3-phosphate <=> D-Ribose 5-phosphate + D-Xylulose 5-phosphate (R01641, EC 2.2.1.1). Catalysed by transketolase: TKTL2 (101537369), TKTL1 (101546791), TKT (101547254).
7. Sedoheptulose 7-phosphate + D-Glyceraldehyde 3-phosphate <=> D-Erythrose 4-phosphate + D-Fructose 6-phosphate (R08575, EC 2.2.1.2). Catalysed by transaldolase: TALDO1 (101550404), TALDO1 (105943323).
8. D-Erythrose 4-phosphate + D-Xylulose 5-phosphate <=> D-Fructose 6-phosphate + D-Glyceraldehyde 3-phosphate. D-Fructose 6-phosphate + D-Glyceraldehyde 3-phosphate <=> D-Erythrose 4-phosphate + D-Xylulose 5-phosphate (R01067, EC 2.2.1.1). Catalysed by transketolase: TKTL2, TKTL1, TKT.
9. D-Fructose 6-phosphate <=> alpha-D-Glucose 6-phosphate. alpha-D-Glucose 6-phosphate <=> D-Fructose 6-phosphate (R13199, EC 5.3.1.9). Catalysed by glucose-6-phosphate isomerase: GPI (101537510).
10. alpha-D-Glucose 6-phosphate <=> beta-D-Glucose 6-phosphate (R02739, EC 5.3.1.9). Catalysed by glucose-6-phosphate isomerase: GPI.

## Glycolysis (Embden-Meyerhof pathway), glucose => pyruvate (module M00001, complete in this genome)
1. alpha-D-Glucose => alpha-D-Glucose 6-phosphate. ATP + alpha-D-Glucose <=> ADP + alpha-D-Glucose 6-phosphate (R01786, EC 2.7.1.1, 2.7.1.2). Catalysed by hexokinase: HK3 (101539958), HKDC1 (101546234), HK1 (101546493), HK2 (101547331); glucokinase: GCK (101537755). Alternatively: alpha-D-Glucose + ADP <=> alpha-D-Glucose 6-phosphate + AMP (R09085, EC 2.7.1.147). Catalysed by ADP-dependent glucokinase: ADPGK (101546647).
2. alpha-D-Glucose 6-phosphate <=> D-Fructose 6-phosphate. Reaction R13199 (GPI), as in step 9 of module M00004.
3. D-Fructose 6-phosphate => D-Fructose 1,6-bisphosphate. ATP + D-Fructose 6-phosphate <=> ADP + D-Fructose 1,6-bisphosphate (R00756, EC 2.7.1.11). Catalysed by 6-phosphofructokinase 1: PFKM (101537732), PFKL (101539745), PFKP (101544635).
4. D-Fructose 1,6-bisphosphate <=> Glycerone phosphate + D-Glyceraldehyde 3-phosphate (R01068, EC 4.1.2.13). Catalysed by fructose-bisphosphate aldolase, class I: ALDOA (101537758), ALDOB (101540950), ALDOC (101552974).
5. Glycerone phosphate <=> D-Glyceraldehyde 3-phosphate. D-Glyceraldehyde 3-phosphate <=> Glycerone phosphate (R01015, EC 5.3.1.1). Catalysed by triosephosphate isomerase (TIM): TPI1 (101545757), 101550135.
6. D-Glyceraldehyde 3-phosphate <=> 3-Phospho-D-glyceroyl phosphate. D-Glyceraldehyde 3-phosphate + Orthophosphate + NAD+ <=> 3-Phospho-D-glyceroyl phosphate + NADH + H+ (R01061, EC 1.2.1.12). Catalysed by glyceraldehyde 3-phosphate dehydrogenase (phosphorylating): GAPDH (101544791), 101548303.
7. 3-Phospho-D-glyceroyl phosphate <=> 3-Phospho-D-glycerate. ATP + 3-Phospho-D-glycerate <=> ADP + 3-Phospho-D-glyceroyl phosphate (R01512, EC 2.7.2.3). Catalysed by phosphoglycerate kinase: PGK1 (101551574), PGK2 (101555883).
8. 3-Phospho-D-glycerate <=> 2-Phospho-D-glycerate. 2-Phospho-D-glycerate <=> 3-Phospho-D-glycerate (R01518, EC 5.4.2.11). Catalysed by 2,3-bisphosphoglycerate-dependent phosphoglycerate mutase: PGAM1 (101550265), PGAM2 (101557516).
9. 2-Phospho-D-glycerate <=> Phosphoenolpyruvate. 2-Phospho-D-glycerate <=> Phosphoenolpyruvate + H2O (R00658, EC 4.2.1.11). Catalysed by enolase 1/2/3: ENO1 (101547229), ENO2 (101548495), ENO3 (101552613); enolase 4: ENO4 (101555557).
10. Phosphoenolpyruvate => Pyruvate. ATP + Pyruvate <=> ADP + Phosphoenolpyruvate (R00200, EC 2.7.1.40). Catalysed by pyruvate kinase: PKM (101539691); pyruvate kinase isozymes R/L: PKLR (101558377).

## Citrate cycle (TCA cycle, Krebs cycle) (module M00009, complete in this genome)
1. Acetyl-CoA + Oxaloacetate <=> Citrate. Citrate + CoA <=> Acetyl-CoA + H2O + Oxaloacetate (R00351, EC 2.3.3.1). Catalysed by citrate synthase: CS (101550123).
2. Citrate => Isocitrate. Citrate <=> cis-Aconitate + H2O (R01325, EC 4.2.1.3). Catalysed by aconitate hydratase: ACO2 (101544000), ACO1 (101557021). Then: Isocitrate <=> cis-Aconitate + H2O (R01900, EC 4.2.1.3). Catalysed by aconitate hydratase: ACO2, ACO1. Alternatively: Citrate <=> Isocitrate (R01324, EC 4.2.1.3). Catalysed by aconitate hydratase: ACO2, ACO1.
3. Isocitrate => 2-Oxoglutarate. Isocitrate + NADP+ <=> Oxalosuccinate + NADPH + H+ (R01899, EC 1.1.1.42). Catalysed by isocitrate dehydrogenase: IDH2 (101542701), IDH1 (101553391). Then: Oxalosuccinate <=> 2-Oxoglutarate + CO2 (R00268, EC 1.1.1.42). Catalysed by isocitrate dehydrogenase: IDH2, IDH1. Alternatively: Isocitrate + NADP+ <=> 2-Oxoglutarate + CO2 + NADPH + H+ (R00267, EC 1.1.1.42). Catalysed by isocitrate dehydrogenase: IDH2, IDH1. Alternatively: Isocitrate + NAD+ <=> 2-Oxoglutarate + CO2 + NADH + H+ (R00709, EC 1.1.1.41). Catalysed by isocitrate dehydrogenase (NAD+): 101540540, IDH3B (101545855), IDH3G (101549178), IDH3A (101551420).
4. 2-Oxoglutarate + Enzyme N6-(lipoyl)lysine => [Dihydrolipoyllysine-residue succinyltransferase] S-succinyldihydrolipoyllysine. 2-Oxoglutarate + Thiamin diphosphate <=> 3-Carboxy-1-hydroxypropyl-ThPP + CO2 (R00621, EC 1.2.4.2). Catalysed by 2-oxoglutarate dehydrogenase E1 component: OGDH (101549517), OGDHL (101553336). Then: 3-Carboxy-1-hydroxypropyl-ThPP + Enzyme N6-(lipoyl)lysine <=> [Dihydrolipoyllysine-residue succinyltransferase] S-succinyldihydrolipoyllysine + Thiamin diphosphate (R03316, EC 1.2.4.2). Catalysed by 2-oxoglutarate dehydrogenase E1 component: OGDH, OGDHL. Alternatively: 2-Oxoglutarate + Enzyme N6-(lipoyl)lysine <=> [Dihydrolipoyllysine-residue succinyltransferase] S-succinyldihydrolipoyllysine + CO2 (R01700, EC 1.2.4.2). Catalysed by 2-oxoglutarate dehydrogenase E1 component: OGDH, OGDHL.
5. [Dihydrolipoyllysine-residue succinyltransferase] S-succinyldihydrolipoyllysine => Succinyl-CoA + Enzyme N6-(dihydrolipoyl)lysine. Succinyl-CoA + Enzyme N6-(dihydrolipoyl)lysine <=> CoA + [Dihydrolipoyllysine-residue succinyltransferase] S-succinyldihydrolipoyllysine (R02570, EC 2.3.1.61). Catalysed by 2-oxoglutarate dehydrogenase E2 component (dihydrolipoamide succinyltransferase): DLST (101542595).
6. Enzyme N6-(dihydrolipoyl)lysine => Enzyme N6-(lipoyl)lysine. Enzyme N6-(dihydrolipoyl)lysine + NAD+ <=> Enzyme N6-(lipoyl)lysine + NADH + H+ (R07618, EC 1.8.1.4). Catalysed by dihydrolipoyl dehydrogenase: DLD (101536991).
7. Succinyl-CoA <=> Succinate. GTP + Succinate + CoA <=> GDP + Orthophosphate + Succinyl-CoA (R00432, EC 6.2.1.4). Catalysed by succinyl-CoA synthetase alpha subunit: SUCLG1 (101549995); succinyl-CoA synthetase beta subunit: SUCLA2 (101542475), SUCLG2 (101549294). Alternatively: ITP + Succinate + CoA <=> IDP + Orthophosphate + Succinyl-CoA (R00727, EC 6.2.1.4). Catalysed by succinyl-CoA synthetase alpha subunit: SUCLG1; succinyl-CoA synthetase beta subunit: SUCLA2, SUCLG2.
8. Succinate <=> Fumarate. Quinone + Succinate <=> Hydroquinone + Fumarate (R02164, EC 1.3.5.1). Catalysed by succinate dehydrogenase (ubiquinone) flavoprotein subunit: SDHA (101551181); succinate dehydrogenase (ubiquinone) iron-sulfur subunit: SDHB (101554907); succinate dehydrogenase (ubiquinone) cytochrome b560 subunit: SDHC (101554761); succinate dehydrogenase (ubiquinone) membrane anchor subunit: SDHD (101538333).
9. Fumarate <=> (S)-Malate. (S)-Malate <=> Fumarate + H2O (R01082, EC 4.2.1.2). Catalysed by fumarate hydratase, class II: FH (101551698).
10. (S)-Malate <=> Oxaloacetate. (S)-Malate + NAD+ <=> Oxaloacetate + NADH + H+ (R00342, EC 1.1.1.37). Catalysed by malate dehydrogenase: MDH1 (101554665); malate dehydrogenase: MDH2 (101553995).

## Glycine cleavage system (module M00621, complete in this genome)
1. Glycine + Lipoylprotein <=> [Protein]-S8-aminomethyldihydrolipoyllysine + CO2 (R03425, EC 1.4.4.2). Catalysed by glycine cleavage system P protein (glycine dehydrogenase): GLDC (101541653).
2. [Protein]-S8-aminomethyldihydrolipoyllysine + Tetrahydrofolate <=> Dihydrolipoylprotein + 5,10-Methylenetetrahydrofolate + Ammonia (R04125, EC 2.1.2.10). Catalysed by glycine cleavage system T protein (aminomethyltransferase): AMT (101543328), 101546519, 101557801.
3. Dihydrolipoylprotein => Lipoylprotein. Dihydrolipoylprotein + NAD+ <=> Lipoylprotein + NADH + H+ (R03815, EC 1.8.1.4). Catalysed by dihydrolipoyl dehydrogenase: DLD.
4. From the substrate of step 2: Glycine + Tetrahydrofolate => Ammonia + 5,10-Methylenetetrahydrofolate. Glycine + Tetrahydrofolate + NAD+ <=> 5,10-Methylenetetrahydrofolate + Ammonia + CO2 + NADH + H+ (R01221, EC 1.4.1.27). Catalysed by glycine cleavage system P protein (glycine dehydrogenase): GLDC; dihydrolipoyl dehydrogenase: DLD; glycine cleavage system T protein (aminomethyltransferase): AMT, 101546519, 101557801; glycine cleavage system H protein: GCSH (101555161).

## Serine biosynthesis, glycerate-3P => serine (module M00020, complete in this genome)
1. 3-Phospho-D-glycerate => 3-Phosphonooxypyruvate. 3-Phospho-D-glycerate + NAD+ <=> 3-Phosphonooxypyruvate + NADH + H+ (R01513, EC 1.1.1.95). Catalysed by D-3-phosphoglycerate dehydrogenase / 2-oxoglutarate reductase: PHGDH (101540681).
2. 3-Phosphonooxypyruvate => O-Phospho-L-serine. O-Phospho-L-serine + 2-Oxoglutarate <=> 3-Phosphonooxypyruvate + L-Glutamate (R04173, EC 2.6.1.52). Catalysed by phosphoserine aminotransferase: PSAT1 (101558079).
3. O-Phospho-L-serine => L-Serine. O-Phospho-L-serine + H2O <=> L-Serine + Orthophosphate (R00582, EC 3.1.3.3). Catalysed by phosphoserine phosphatase: PSPH (101552660).

## Propanoyl-CoA metabolism, propanoyl-CoA => succinyl-CoA (module M00741, complete in this genome)
1. Propanoyl-CoA => (S)-Methylmalonyl-CoA. ATP + Propanoyl-CoA + HCO3- <=> ADP + Orthophosphate + (S)-Methylmalonyl-CoA (R01859, EC 6.4.1.3). Catalysed by propionyl-CoA carboxylase alpha subunit: PCCA (101549298); propionyl-CoA carboxylase beta subunit: PCCB (101546779).
2. (S)-Methylmalonyl-CoA => (R)-Methylmalonyl-CoA. (R)-Methylmalonyl-CoA <=> (S)-Methylmalonyl-CoA (R02765, EC 5.1.99.1). Catalysed by methylmalonyl-CoA/ethylmalonyl-CoA epimerase: MCEE (101552491), 101554909.
3. (R)-Methylmalonyl-CoA <=> Succinyl-CoA (R00833, EC 5.4.99.2). Catalysed by methylmalonyl-CoA mutase: MMUT (101554825).

## Reductive pentose phosphate cycle (Calvin cycle) (module M00165, partly present)
1. CO2 + D-Ribulose 1,5-bisphosphate => 3-Phospho-D-glycerate. Reaction R00024. No gene is listed for this step.
2. 3-Phospho-D-glycerate <=> 3-Phospho-D-glyceroyl phosphate. Reaction R01512 (PGK1, PGK2), as in step 7 of module M00001.
3. 3-Phospho-D-glyceroyl phosphate <=> D-Glyceraldehyde 3-phosphate. Reaction R01061 (GAPDH, 101548303), as in step 6 of module M00001.
4. D-Glyceraldehyde 3-phosphate <=> Glycerone phosphate. Reaction R01015 (TPI1, 101550135), as in step 5 of module M00001.
5. D-Glyceraldehyde 3-phosphate + Glycerone phosphate <=> D-Fructose 1,6-bisphosphate. Reaction R01068 (ALDOA, ALDOB, ALDOC), as in step 4 of module M00001.
6. D-Fructose 1,6-bisphosphate => D-Fructose 6-phosphate. D-Fructose 1,6-bisphosphate + H2O <=> D-Fructose 6-phosphate + Orthophosphate (R00762, EC 3.1.3.11). Catalysed by fructose-1,6-bisphosphatase I: 101553579, FBP1 (101557935).
7. D-Fructose 6-phosphate + D-Glyceraldehyde 3-phosphate <=> D-Erythrose 4-phosphate + D-Xylulose 5-phosphate. Reaction R01067 (TKTL2, TKTL1, TKT), as in step 8 of module M00004.
8. D-Erythrose 4-phosphate + Glycerone phosphate => Sedoheptulose 1,7-bisphosphate. Sedoheptulose 1,7-bisphosphate <=> Glycerone phosphate + D-Erythrose 4-phosphate (R01829, EC 4.1.2.13). Catalysed by fructose-bisphosphate aldolase, class I: ALDOA, ALDOB, ALDOC.
9. From the product of step 7: D-Erythrose 4-phosphate + D-Fructose 6-phosphate <=> Sedoheptulose 7-phosphate + D-Glyceraldehyde 3-phosphate. Reaction R08575 (TALDO1), as in step 7 of module M00004.
10. From the product of step 8: Sedoheptulose 1,7-bisphosphate => Sedoheptulose 7-phosphate. Reaction R01845. No gene is listed for this step.
11. Sedoheptulose 7-phosphate + D-Glyceraldehyde 3-phosphate <=> D-Ribose 5-phosphate + D-Xylulose 5-phosphate. Reaction R01641 (TKTL2, TKTL1, TKT), as in step 6 of module M00004.
12. D-Ribose 5-phosphate <=> D-Ribulose 5-phosphate. Reaction R01056 (RPIA), as in step 5 of module M00004.
13. From the product of step 11: D-Xylulose 5-phosphate <=> D-Ribulose 5-phosphate. Reaction R01529 (RPE), as in step 4 of module M00004.
14. D-Ribulose 5-phosphate => D-Ribulose 1,5-bisphosphate. Reaction R01523. No gene is listed for this step.

## Photorespiration (module M00532, partly present)
1. D-Ribulose 1,5-bisphosphate => 2-Phosphoglycolate + 3-Phospho-D-glycerate. Reaction R03140. No gene is listed for this step.
2. 2-Phosphoglycolate => Glycolate. 2-Phosphoglycolate + H2O <=> Glycolate + Orthophosphate (R01334, EC 3.1.3.18). Catalysed by phosphoglycolate phosphatase: PGP (101538171).
3. Glycolate + Oxygen <=> Glyoxylate + Hydrogen peroxide (R00475, EC 1.1.3.15). Catalysed by (S)-2-hydroxy-acid oxidase: HAO2 (101540945), HAO1 (101548136).
4. Hydrogen peroxide => Oxygen. 2 Hydrogen peroxide <=> Oxygen + 2 H2O (R00009, EC 1.11.1.6). Catalysed by catalase: CAT (101538893).
5. From the product of step 3: Glyoxylate + L-Glutamate => 2-Oxoglutarate + Glycine. Glycine + 2-Oxoglutarate <=> Glyoxylate + L-Glutamate (R00372, EC 2.6.1.44). Catalysed by alanine-glyoxylate transaminase / (R)-3-amino-2-methylpropionate-pyruvate transaminase: AGXT2 (101546708); alanine-glyoxylate transaminase / serine-glyoxylate transaminase / serine-pyruvate transaminase: AGXT (101543530).
* Alternative to step 5: Glyoxylate => Glycine. L-Alanine + Glyoxylate <=> Pyruvate + Glycine (R00369, EC 2.6.1.44). Catalysed by alanine-glyoxylate transaminase / (R)-3-amino-2-methylpropionate-pyruvate transaminase: AGXT2; alanine-glyoxylate transaminase / serine-glyoxylate transaminase / serine-pyruvate transaminase: AGXT.
6. Glycine => L-Serine. 5,10-Methylenetetrahydrofolate + Glycine + H2O <=> Tetrahydrofolate + L-Serine (R00945, EC 2.1.2.1). Catalysed by glycine hydroxymethyltransferase: SHMT1 (101539005), SHMT2 (101554184).
7. L-Serine + Glyoxylate <=> Hydroxypyruvate + Glycine (R00588, EC 2.6.1.45). Catalysed by alanine-glyoxylate transaminase / serine-glyoxylate transaminase / serine-pyruvate transaminase: AGXT.
8. Hydroxypyruvate => D-Glycerate. Reaction R01388 or R01392. No gene is listed for this step.
9. D-Glycerate => 3-Phospho-D-glycerate. Reaction R01514. No gene is listed for this step.
10. From the product of step 7: Glycine => Ammonia. Reaction R01221 (GLDC, DLD, AMT, 101546519, 101557801, GCSH), as in step 4 of module M00621.

## Malonate semialdehyde pathway, propanoyl-CoA => acetyl-CoA (module M00013, partly present)
1. Propanoyl-CoA => Propenoyl-CoA. Electron-transferring flavoprotein + Propanoyl-CoA <=> Reduced electron-transferring flavoprotein + Propenoyl-CoA (R04432, EC 1.3.8.1). Catalysed by butyryl-CoA dehydrogenase: ACADS (101542871). Alternatively: Propanoyl-CoA + Oxygen <=> Propenoyl-CoA + Hydrogen peroxide (R12356, EC 1.3.3.6). Catalysed by acyl-CoA oxidase: ACOX1 (101542693), ACOX3 (101556292).
2. Propenoyl-CoA => 3-Hydroxypropionyl-CoA. 3-Hydroxypropionyl-CoA <=> Propenoyl-CoA + H2O (R03045, EC 4.2.1.17). Catalysed by enoyl-CoA hydratase: ECHS1 (101537585).
3. 3-Hydroxypropionyl-CoA => 3-Hydroxypropanoate. 3-Hydroxypropanoate + CoA <=> 3-Hydroxypropionyl-CoA + H2O (R03158, EC 3.1.2.4). Catalysed by 3-hydroxyisobutyryl-CoA hydrolase: 101546265, HIBCH (101556496).
4. 3-Hydroxypropanoate => 3-Oxopropanoate. Reaction R01608. No gene is listed for this step.
5. 3-Oxopropanoate => Acetyl-CoA. 3-Oxopropanoate + CoA + NAD+ <=> Acetyl-CoA + CO2 + NADH + H+ (R00705, EC 1.2.1.18, 1.2.1.27). Catalysed by malonate-semialdehyde dehydrogenase (acetylating) / methylmalonate-semialdehyde dehydrogenase: ALDH6A1 (101544967), 105943337. Alternatively: 3-Oxopropanoate + CoA + NADP+ <=> Acetyl-CoA + CO2 + NADPH + H+ (R00706, EC 1.2.1.18). Catalysed by malonate-semialdehyde dehydrogenase (acetylating) / methylmalonate-semialdehyde dehydrogenase: ALDH6A1, 105943337.

## C4-dicarboxylic acid cycle, NAD - malic enzyme type (module M00171, partly present)
1. Phosphoenolpyruvate => Oxaloacetate. Reaction R00345. No gene is listed for this step.
2. Oxaloacetate <=> L-Aspartate. L-Aspartate + 2-Oxoglutarate <=> Oxaloacetate + L-Glutamate (R00355, EC 2.6.1.1). Catalysed by aspartate aminotransferase, cytoplasmic: GOT1L1 (101546967), GOT1 (101547088); aspartate aminotransferase, mitochondrial: GOT2 (101539108).
3. L-Aspartate <=> Oxaloacetate. Reaction R00355 (GOT1L1, GOT1, GOT2), as in step 2 of module M00171.
4. Oxaloacetate <=> (S)-Malate. Reaction R00342 (MDH1, MDH2), as in step 10 of module M00009.
5. (S)-Malate <=> Pyruvate. (S)-Malate + NAD+ <=> Pyruvate + CO2 + NADH + H+ (R00214, EC 1.1.1.38). Catalysed by malate dehydrogenase (oxaloacetate-decarboxylating): ME2 (101551949).
6. Pyruvate <=> L-Alanine. L-Alanine + 2-Oxoglutarate <=> Pyruvate + L-Glutamate (R00258, EC 2.6.1.2). Catalysed by alanine transaminase: GPT2 (101554616), GPT (101558280).
7. L-Alanine <=> Pyruvate. Reaction R00258 (GPT2, GPT), as in step 6 of module M00171.
8. Pyruvate => Phosphoenolpyruvate. Reaction R00206. No gene is listed for this step.

## Further reactions
* Crotonoyl-CoA <=> (S)-3-Hydroxybutanoyl-CoA. (S)-3-Hydroxybutanoyl-CoA <=> Crotonoyl-CoA + H2O (R03026, EC 4.2.1.17). Catalysed by enoyl-CoA hydratase: ECHS1.
* Acetoacetyl-CoA <=> Acetyl-CoA. 2 Acetyl-CoA <=> CoA + Acetoacetyl-CoA (R00238, EC 2.3.1.9). Catalysed by acetyl-CoA C-acetyltransferase: ACAT2 (101537078), ACAT1 (101551141).
* (2S)-Ethylmalonyl-CoA <=> (2R)-Ethylmalonyl-CoA (R09979, EC 5.1.99.1). Catalysed by methylmalonyl-CoA/ethylmalonyl-CoA epimerase: MCEE, 101554909.
* Pyruvate => Oxaloacetate. ATP + Pyruvate + HCO3- <=> ADP + Orthophosphate + Oxaloacetate (R00344, EC 6.4.1.1). Catalysed by pyruvate carboxylase: PC (101547450).
* D-Glycerate => 2-Phospho-D-glycerate. D-Glycerate + ATP <=> 2-Phospho-D-glycerate + ADP (R08572, EC 2.7.1.165). Catalysed by glycerate 2-kinase: GLYCTK (101551590).
* Acetate => Acetyl-CoA. ATP + Acetate + CoA <=> AMP + Diphosphate + Acetyl-CoA (R00235, EC 6.2.1.1). Catalysed by acetyl-CoA synthetase: ACSS1 (101546661), ACSS2 (101547248).
* Glycerone => Glycerone phosphate. ATP + Glycerone <=> ADP + Glycerone phosphate (R01011, EC 2.7.1.29). Catalysed by triose/dihydroxyacetone kinase / FAD-AMP lyase (cyclizing): TKFC (101537684).
* (S)-Malate <=> Pyruvate + CO2. (S)-Malate + NADP+ <=> Pyruvate + CO2 + NADPH + H+ (R00216, EC 1.1.1.40). Catalysed by malate dehydrogenase (oxaloacetate-decarboxylating)(NADP+): ME1 (101537030).
* D-Ribose 5-phosphate <=> 5-Phospho-alpha-D-ribose 1-diphosphate. ATP + D-Ribose 5-phosphate <=> AMP + 5-Phospho-alpha-D-ribose 1-diphosphate (R01049, EC 2.7.6.1). Catalysed by ribose-phosphate pyrophosphokinase: PRPS1 (101542394), PRPS1L1 (101550652), PRPS2 (101554853).
* 2-Oxoglutarate <=> L-Glutamate. L-Glutamate + NADP+ + H2O <=> 2-Oxoglutarate + Ammonia + NADPH + H+ (R00248, EC 1.4.1.3). Catalysed by glutamate dehydrogenase (NAD(P)+): GLUD1 (101558690).
* Pyruvate => Acetyl-CoA. Pyruvate + CoA + NAD+ <=> Acetyl-CoA + CO2 + NADH + H+ (R00209, EC 1.2.1.104). Catalysed by pyruvate dehydrogenase E1 component subunit alpha: PDHA1 (101542247); pyruvate dehydrogenase E1 component subunit beta: PDHB (101557550); dihydrolipoyl dehydrogenase: DLD; pyruvate dehydrogenase E2 component (dihydrolipoyllysine-residue acetyltransferase): DLAT (101558492).
* Butanoyl-CoA => Crotonoyl-CoA. Butanoyl-CoA + FAD <=> FADH2 + Crotonoyl-CoA (R01175, EC 1.3.3.6, 1.3.8.1). Catalysed by acyl-CoA oxidase: ACOX1, ACOX3; butyryl-CoA dehydrogenase: ACADS.
* 2-Oxoglutarate => Succinyl-CoA. 2-Oxoglutarate + CoA + NAD+ <=> Succinyl-CoA + CO2 + NADH + H+ (R08549, EC 1.2.1.105). Catalysed by 2-oxoglutarate dehydrogenase E1 component: OGDH, OGDHL; dihydrolipoyl dehydrogenase: DLD; 2-oxoglutarate dehydrogenase E2 component (dihydrolipoamide succinyltransferase): DLST.
* alpha-D-Glucose 6-phosphate <=> beta-D-Fructose 6-phosphate (R02740, EC 5.3.1.9). Catalysed by glucose-6-phosphate isomerase: GPI.
* L-Serine => Ammonia + Pyruvate. L-Serine <=> Pyruvate + Ammonia (R00220, EC 4.3.1.17, 4.3.1.19). Catalysed by L-serine/L-threonine ammonia-lyase: SDS (101555473), SDSL (101555736).
* Ammonia => Carbamoyl phosphate. 2 ATP + Ammonia + CO2 + H2O <=> 2 ADP + Orthophosphate + Carbamoyl phosphate (R00149, EC 6.3.4.16). Catalysed by carbamoyl-phosphate synthase (ammonia): CPS1 (101556847).
* D-Gluconic acid => 6-Phospho-D-gluconate. ATP + D-Gluconic acid <=> ADP + 6-Phospho-D-gluconate (R01737, EC 2.7.1.12). Catalysed by gluconokinase: IDNK (105942913).
* Formaldehyde => Formate. S-Formylglutathione + H2O <=> Formate + Glutathione (R00527, EC 3.1.2.12). Catalysed by S-formylglutathione hydrolase: ESD (101543284).
* Formaldehyde => Formate. S-(Hydroxymethyl)glutathione + NAD+ <=> S-Formylglutathione + NADH + H+ (R06983, EC 1.1.1.284). Catalysed by S-(hydroxymethyl)glutathione dehydrogenase / alcohol dehydrogenase: 101545606.
* D-Glucono-1,5-lactone => D-Gluconic acid. D-Glucono-1,5-lactone + H2O <=> D-Gluconic acid (R01519, EC 3.1.1.17). Catalysed by gluconolactonase: 101543184, RGN (101546818).

## Modules complete in this genome
* Serine biosynthesis, glycerate-3P => serine (M00020)
* Citrate cycle, first carbon oxidation, oxaloacetate => 2-oxoglutarate (M00010)
* Citrate cycle, second carbon oxidation, 2-oxoglutarate => oxaloacetate (M00011)
* Glycolysis, core module involving three-carbon compounds (M00002)
* Pentose phosphate pathway (Pentose phosphate cycle) (M00004)
* PRPP biosynthesis, ribose-5P => PRPP (M00005)
* Pentose phosphate pathway, oxidative phase, glucose-6P => ribulose-5P (M00006)
* Glycolysis (Embden-Meyerhof pathway), glucose => pyruvate (M00001)
* Pentose phosphate pathway, non-oxidative phase, fructose-6P => ribose-5P (M00007)
* Citrate cycle (TCA cycle, Krebs cycle) (M00009)
* Propanoyl-CoA metabolism, propanoyl-CoA => succinyl-CoA (M00741)
* Glycine cleavage system (M00621)
* Pyruvate oxidation, pyruvate => acetyl-CoA (M00307)
